One subsystem of SRR9220394.asm1 (Gibbons-Lab/2021_microbiome_course_data), a genome-scale metabolic model of an organism or community that the file does not name: 8 reactions and 6 genes.
The model file names no subsystems; reactions are grouped by the subsystem or pathway that their identifiers have in BiGG, VMH, KEGG or MetaCyc, so a group may be only a fragment of its pathway.

- DCMP + H2O + H+ => DUMP + Ammonium in the cytosol. DCMP deaminase (EC 3.5.4.12), encoded by k141_1216_34.
- 5,6-dihydrouracil + H2O => N-Carbamoyl-beta-alanine + H+ in the cytosol. Dihydropyrimidinase (EC 3.5.2.2), encoded by k141_947_2.
- Cytosine + Alpha-D-Ribose 1-phosphate <=> Cytidine + Phosphate in the cytosol. Pyrimidine-nucleoside phosphorylase (cytosine) (EC 2.4.2.2), encoded by k141_1262_23.
- Cytidine + ITP => CMP + H+ + IDP in the cytosol. ITP:cytidine 5'-phosphotransferase (EC 2.7.1.48), encoded by k141_281_49.
- H+ + IDP + Phosphoenolpyruvate => ITP + Pyruvate in the cytosol. Pyruvate kinase(5) (EC 2.7.1.40), encoded by k141_170_1.
- ITP + Uridine => H+ + IDP + UMP in the cytosol. Uridine kinase (ITP:Uridine) (EC 2.7.1.48), encoded by k141_281_49.
- CTP + Reduced FMN => DCTP + FMN C17H19N4O9P + H2O in the cytosol. RNTR3_2, encoded by k141_525_2.
- Reduced FMN + UTP => DUTP + FMN C17H19N4O9P + H2O in the cytosol. RNTR4_2, encoded by k141_525_2.

Subsystem: Pyrimidine metabolism